Reactions with no subsystem in Treponema denticola (strain ATCC 35405 / CIP 103919 / DSM 14222) (part 3 of 3)
Subsystem of Path2Models BMID000000141003, a genome-scale metabolic model of Treponema denticola (strain ATCC 35405 / CIP 103919 / DSM 14222). It holds 484 reactions and 207 genes.

334. MNXR49698_i, EC 2.1.1.-
   S-adenosyl-L-homocysteine + a methylated methyl acceptor ⇌ S-adenosyl-L-methionine + a demethylated methyl acceptor  (intracellular)

335. MNXR9218_i, EC 2.1.1.195
   2 H(+) + S-adenosyl-L-homocysteine + cobalt-precorrin-6A ⇌ S-adenosyl-L-methionine + cobalt-precorrin-5B  (intracellular)
   Genes: MetaCyc_GJ7G_1621_MONOMER

336. MNXR9226_i, EC 3.7.1.12
   H2O + cobalt-precorrin-5A ⇌ H(+) + cobalt-precorrin-5B + acetaldehyde  (intracellular)
   Genes: MetaCyc_GJ7G_626_MONOMER

337. fluoroacetaldehyde:L-threonine aldehydetransferase (MNXR8202_i), EC 2.2.1.8
   4-fluoro-L-threonine zwitterion + acetaldehyde ⇌ L-threonine zwitterion + fluoroacetaldehyde  (intracellular)

338. MNXR21689_i
   fluoroacetaldehyde + glycerone phosphate ⇌ 5-fluoro-5-deoxy-d-ribulose-1-phosphate  (intracellular)

339. MNXR21688_i, EC 5.3.1.-
   5-fluoro-5-deoxy-D-ribose-1-phosphate ⇌ 5-fluoro-5-deoxy-d-ribulose-1-phosphate  (intracellular)
   Genes: MetaCyc_GJ7G_1694_MONOMER

340. MNXR61744_i, EC 3.4.11.18
   H2O + a protein with N-terminal methionine ⇌ L-methionine zwitterion + a peptide  (intracellular)
   Genes: MetaCyc_GJ7G_1762_MONOMER

341. MNXR61786_i, EC 3.4.21.89
   H2O + a peptide with a leader sequence ⇌ a leader sequence + a peptide  (intracellular)
   Genes: MetaCyc_GJ7G_313_MONOMER or MetaCyc_GJ7G_1333_MONOMER or MetaCyc_GJ7G_1488_MONOMER

342. MNXR61807_i, EC 3.4.24.-, 3.4.24.55, 3.4.24.76, 3.4.24.77
   H2O + protein polypeptide chain ⇌ a peptide  (intracellular)
   Genes: MetaCyc_GJ7G_353_MONOMER

343. MNXR61742_i, EC 3.4.11.15, 3.4.11.20, 3.4.11.21, 3.4.11.3, 3.4.11.6, 3.4.18.1, 3.4.21.-, 3.4.21.1, 3.4.21.10, 3.4.21.100, 3.4.21.102, 3.4.21.103, 3.4.21.106, 3.4.21.107, 3.4.21.108, 3.4.21.109, 3.4.21.112, 3.4.21.117, 3.4.21.118, 3.4.21.12, 3.4.21.19, 3.4.21.2, 3.4.21.20, 3.4.21.25, 3.4.21.26, 3.4.21.3, 3.4.21.34, 3.4.21.35, 3.4.21.36, 3.4.21.37, 3.4.21.39, 3.4.21.4, 3.4.21.48, 3.4.21.49, 3.4.21.50, 3.4.21.53, 3.4.21.57, 3.4.21.59, 3.4.21.61, 3.4.21.62, 3.4.21.63, 3.4.21.64, 3.4.21.65, 3.4.21.66, 3.4.21.67, 3.4.21.70, 3.4.21.71, 3.4.21.76, 3.4.21.78, 3.4.21.79, 3.4.21.80, 3.4.21.81, 3.4.21.82, 3.4.21.90, 3.4.21.91, 3.4.21.92, 3.4.21.93, 3.4.21.94, 3.4.21.96, 3.4.21.97, 3.4.21.99, 3.4.22.1, 3.4.22.10, 3.4.22.15, 3.4.22.16, 3.4.22.2, 3.4.22.25, 3.4.22.27, 3.4.22.3, 3.4.22.30, 3.4.22.31, 3.4.22.32, 3.4.22.33, 3.4.22.34, 3.4.22.35, 3.4.22.37, 3.4.22.38, 3.4.22.39, 3.4.22.41, 3.4.22.42, 3.4.22.43, 3.4.22.44, 3.4.22.46, 3.4.22.47, 3.4.22.48, 3.4.22.50, 3.4.22.51, 3.4.22.52, 3.4.22.6, 3.4.22.67, 3.4.22.7, 3.4.22.8, 3.4.23.1, 3.4.23.12, 3.4.23.16, 3.4.23.18, 3.4.23.19, 3.4.23.2, 3.4.23.20, 3.4.23.21, 3.4.23.22, 3.4.23.23, 3.4.23.24, 3.4.23.25, 3.4.23.26, 3.4.23.28, 3.4.23.29, 3.4.23.3, 3.4.23.30, 3.4.23.31, 3.4.23.32, 3.4.23.34, 3.4.23.40, 3.4.23.41, 3.4.23.42, 3.4.23.44, 3.4.23.47, 3.4.23.49, 3.4.23.5, 3.4.24.1, 3.4.24.11, 3.4.24.12, 3.4.24.15, 3.4.24.17, 3.4.24.18, 3.4.24.20, 3.4.24.21, 3.4.24.22, 3.4.24.23, 3.4.24.24, 3.4.24.25, 3.4.24.26, 3.4.24.27, 3.4.24.28, 3.4.24.29, 3.4.24.30, 3.4.24.31, 3.4.24.33, 3.4.24.34, 3.4.24.35, 3.4.24.36, 3.4.24.37, 3.4.24.38, 3.4.24.39, 3.4.24.40, 3.4.24.41, 3.4.24.42, 3.4.24.43, 3.4.24.44, 3.4.24.45, 3.4.24.46, 3.4.24.47, 3.4.24.48, 3.4.24.49, 3.4.24.50, 3.4.24.51, 3.4.24.52, 3.4.24.53, 3.4.24.54, 3.4.24.6, 3.4.24.60, 3.4.24.61, 3.4.24.62, 3.4.24.63, 3.4.24.65, 3.4.24.66, 3.4.24.67, 3.4.24.69, 3.4.24.72, 3.4.24.73, 3.4.24.74, 3.4.24.78, 3.4.24.81, 3.4.24.83, 3.4.24.85, 3.4.25.1, 5.3.4.1
   protein polypeptide chain ⇌ a peptide  (intracellular)
   Genes: MetaCyc_GJ7G_353_MONOMER or MetaCyc_GJ7G_1701_MONOMER or MetaCyc_GJ7G_2430_MONOMER or MetaCyc_GJ7G_1215_MONOMER or MetaCyc_GJ7G_682_MONOMER

344. MNXR63863_i, EC 3.4.21.-
   a peptide ⇌ a cleaved lipoprotein signal peptide + H2O  (intracellular)
   Genes: MetaCyc_GJ7G_313_MONOMER

345. MNXR61799_i, EC 3.4.23.36
   a prolipoprotein + H2O ⇌ a cleaved lipoprotein signal peptide + lipoprotein  (intracellular)
   Genes: MetaCyc_GJ7G_2663_MONOMER

346. MNXR61739_i, EC 3.4.11.1, 3.4.11.14, 3.4.11.16, 3.4.11.9, 3.4.16.5, 3.4.17.1, 3.4.17.18, 3.4.17.19
   H2O + a peptide ⇌ an L-amino acid + a peptide  (intracellular)
   Genes: MetaCyc_GJ7G_841_MONOMER or MetaCyc_GJ7G_2379_MONOMER or MetaCyc_GJ7G_2637_MONOMER or MetaCyc_GJ7G_307_MONOMER

347. MNXR61741_i, EC 3.4.11.-, 3.4.11.13, 3.4.11.22, 3.4.11.23
   H2O + protein polypeptide chain ⇌ an L-amino acid + a peptide  (intracellular)
   Genes: MetaCyc_GJ7G_841_MONOMER or MetaCyc_GJ7G_2379_MONOMER or MetaCyc_GJ7G_2637_MONOMER

348. MNXR36924_i, EC 3.4.13.21
   an L-amino acid + L-aspartate(1-) ⇌ a dipetide with aspartate at N-terminal + H2O  (intracellular)
   Genes: MetaCyc_GJ7G_2631_MONOMER

349. MNXR61746_i, EC 3.4.11.4
   H2O + tripeptide ⇌ an L-amino acid + dipeptide  (intracellular)
   Genes: MetaCyc_GJ7G_938_MONOMER

350. MNXR61767_i, EC 3.4.19.3, 3.4.19.6
   H2O + a 5-oxoprolyl-peptide ⇌ a peptide + 5-oxo-L-prolinate  (intracellular)
   Genes: MetaCyc_GJ7G_176_MONOMER

351. MNXR61783_i, EC 3.4.21.83, 3.4.24.16, 3.4.24.70
   oligopeptide ⇌ a peptide  (intracellular)
   Genes: MetaCyc_GJ7G_353_MONOMER or MetaCyc_GJ7G_2179_MONOMER

352. MNXR61747_i, EC 3.4.11.5
   L-proline + a peptide ⇌ a L-prolyl peptide + H2O  (intracellular)
   Genes: MetaCyc_GJ7G_2826_MONOMER

353. MNXR61806_i, EC 3.4.24.32, 3.5.1.28
   H2O + peptidoglycan ⇌ N-acetylmuramate + a peptide  (intracellular)
   Genes: MetaCyc_GJ7G_1743_MONOMER

354. MNXR61809_i, EC 3.4.24.57
   H2O + a O-sialoglycoprotein ⇌ a peptide  (intracellular)
   Genes: MetaCyc_GJ7G_1491_MONOMER or MetaCyc_GJ7G_2548_MONOMER

355. MNXR61487_i, EC 2.1.1.63
   a DNA containing 6-O-methylguanine + peptidyl-cysteine ⇌ DNA (without 6-O-methylguanine) + a protein-S-methyl-L-cysteine  (intracellular)
   Genes: MetaCyc_GJ7G_224_MONOMER

356. MNXR63856_i
   sn-glycerol 1-phosphate(2-) + a diacylglycerol prolipoprotein ⇌ a prolipoprotein + sn-glycerol 3-phosphate(2-)  (intracellular)
   Genes: MetaCyc_GJ7G_31_MONOMER or MetaCyc_GJ7G_1422_MONOMER

357. R09093 (MNXR18591_i)
   (6R)-5,10-methylenetetrahydrofolate + H2O ⇌ formaldehyde + (6S)-5,6,7,8-tetrahydrofolate  (intracellular)

358. MNXR62026_i, EC 2.1.2.9
   (6S)-5,6,7,8-tetrahydrofolate + N-formylmethionyl-tRNA(fMet) ⇌ 10-formyltetrahydrofolate(2-) + L-methionyl-tRNA(fMet)  (intracellular)
   Genes: MetaCyc_GJ7G_1671_MONOMER

359. MNXR9881_i, EC 3.6.1.5
   2 H2O + CTP(3-) ⇌ H(+) + 2 H(+) + CMP + 2 phosphate  (intracellular)

360. MNXR14429_i, EC 3.1.3.2, 3.6.1.29, 3.6.1.5
   H(+) + 2 H(+) + UMP(2-) + 2 phosphate ⇌ UTP (3-) + 2 H2O  (intracellular)

361. MNXR20332_i, EC 5.3.3.8
   a cis-3-enoyl-CoA ⇌ a trans-2-enoyl-CoA  (intracellular)
   Genes: MetaCyc_GJ7G_621_MONOMER

362. MNXR22800_i
   2 a biotinylated [BCCP monomer] ⇌ a biotinylated [BCCP dimer]  (intracellular)

363. MNXR61613_i, EC 2.7.3.9
   pyruvate + 3'-phospho-L-histidine ⇌ a [protein]-L-histidine + phosphoenolpyruvate  (intracellular)
   Genes: MetaCyc_GJ7G_85_MONOMER

364. MNXR52112_i, EC 1.3.5.4
   succinate(2-) + a menaquinone ⇌ a menaquinol + fumarate(2-)  (intracellular)

365. MNXR52452_i, EC 1.1.5.4
   a menaquinol + oxaloacetate ⇌ a menaquinone + (S)-malate  (intracellular)

366. MNXR63934_i, EC 1.3.5.3
   protoporphyrinogen(2-) + 3 a menaquinone ⇌ 3 a menaquinol + Protoporphyrin  (intracellular)

367. MNXR37177_i, EC 1.1.5.4
   a quinone + (S)-malate ⇌ a quinol + oxaloacetate  (intracellular)
   Genes: MetaCyc_GJ7G_2490_MONOMER

368. MNXR20228_i, EC 4.1.3.34
   oxaloacetate + a [citrate-lyase] (acetyl form) ⇌ a [citrate-lyase] (citryl form)  (intracellular)
   Genes: MetaCyc_GJ7G_1660_MONOMER or MetaCyc_GJ7G_1658_MONOMER or MetaCyc_GJ7G_1659_MONOMER

369. MNXR20229_i, EC 2.8.3.10
   citrate + a [citrate-lyase] (acetyl form) ⇌ a [citrate-lyase] (citryl form) + acetate  (intracellular)
   Genes: MetaCyc_GJ7G_1660_MONOMER or MetaCyc_GJ7G_1658_MONOMER or MetaCyc_GJ7G_1659_MONOMER

370. MNXR444_i, EC 4.2.1.3
   H2O + cis-aconitate(3-) ⇌ D-threo-isocitrate(3-)  (intracellular)

371. MNXR22215_i
   2 Fe(2+) + 2 dioxygen ⇌ 2 Fe(3+) + 2 superoxide  (intracellular)

372. MNXR62621_i
   H(+) + Fe(2+) + hydrogen peroxide ⇌ Fe(3+) + H2O + hydroxyl  (intracellular)

373. MNXR62372_i
   H(+) + 8-oxo-dGTP ⇌ dGTP(3-) + hydroxyl  (intracellular)

374. MNXR62371_i
   H(+) + 8-oxo-GTP ⇌ GTP + hydroxyl  (intracellular)

375. MNXR63676_i
   AH2 + benzoylsuccinyl-CoA ⇌ 2-carboxymethyl-3-hydroxyphenylpropionyl-CoA + an oxidized electron acceptor  (intracellular)
   Genes: MetaCyc_GJ7G_621_MONOMER

376. MNXR61709_i, EC 3.2.1.44
   an oligosaccharide + a fucose + a fucose sulfate ⇌ a fucoidan + H2O  (intracellular)
   Genes: MetaCyc_GJ7G_487_MONOMER

377. MNXR37237_i, EC 2.4.2.1
   purine ribonucleoside + phosphate ⇌ alpha-D-ribose 1-phosphate(2-) + purine nucleobase  (intracellular)
   Genes: MetaCyc_GJ7G_470_MONOMER

378. MNXR37677_i, EC 2.4.2.1
   purine ribonucleoside + arsenate(2-) ⇌ ribose-1-arsenate + purine nucleobase  (intracellular)
   Genes: MetaCyc_GJ7G_470_MONOMER

379. RXN-14029
   a purine 2'-deoxyribonucleoside: + phosphate ⇌ purine nucleobase + 2-deoxy-alpha-D-ribose 1-phosphate(2-)  (intracellular)
   Genes: MetaCyc_GJ7G_470_MONOMER

380. MNXR62083_i, EC 2.4.2.2
   H(+) + pyrimidine nucleoside + phosphate ⇌ alpha-D-ribose 1-phosphate(2-) + pyrimidine nucleobase  (intracellular)
   Genes: MetaCyc_GJ7G_2230_MONOMER

381. MNXR61684_i, EC 3.2.1.127
   alpha-L-fucopyranose + fragments of immunoglobuline G glycopeptide ⇌ an immunoglobulin G glycopeptide + H2O  (intracellular)
   Genes: MetaCyc_GJ7G_487_MONOMER

382. MNXR21524_i, EC 3.2.1.22
   stachyose + H2O ⇌ alpha-D-galactose + raffinose  (intracellular)
   Genes: MetaCyc_GJ7G_1476_MONOMER

383. MNXR20123_i, EC 3.2.1.22
   H2O + beta-melibiose ⇌ beta-D-glucose + alpha-D-galactose  (intracellular)
   Genes: MetaCyc_GJ7G_1476_MONOMER

384. MNXR39730_i, EC 2.4.1.25
   beta-D-glucose + alpha-maltotetraose ⇌ alpha-maltotriose + beta-maltose  (intracellular)
   Genes: MetaCyc_GJ7G_2429_MONOMER

385. MNXR62566_i, EC 2.4.1.25
   linear maltodextrin + alpha-D-glucose ⇌ linear maltodextrin + beta-maltose  (intracellular)
   Genes: MetaCyc_GJ7G_2429_MONOMER

386. 1,4-alpha-D-Glucan:orthophosphate alpha-D-glucosyltransferase (MNXR59286_i), EC 2.4.1.1
   linear maltodextrin + phosphate ⇌ linear maltodextrin + alpha-D-glucose 1-phosphate(2-)  (intracellular)
   Genes: MetaCyc_GJ7G_2453_MONOMER

387. MNXR61690_i, EC 3.2.1.141
   alpha,alpha-trehalose + linear maltodextrin ⇌ a maltooligosyl-trehalose  (intracellular)
   Genes: MetaCyc_GJ7G_102_MONOMER or MetaCyc_GJ7G_108_MONOMER or MetaCyc_GJ7G_2727_MONOMER

388. MNXR61837_i, EC 5.4.99.15
   linear maltodextrin ⇌ a maltooligosyl-trehalose  (intracellular)

389. MNXR62565_i, EC 3.2.1.-
   starch + H2O ⇌ D-glucopyranose + linear maltodextrin + beta-maltose  (intracellular)
   Genes: MetaCyc_GJ7G_102_MONOMER or MetaCyc_GJ7G_108_MONOMER or MetaCyc_GJ7G_2727_MONOMER

390. MNXR63227_i, EC 3.2.1.68
   H2O + glycogen ⇌ linear maltodextrin  (intracellular)
   Genes: MetaCyc_GJ7G_102_MONOMER

391. MNXR61672_i, EC 3.2.1.1
   starch + H2O ⇌ glucose + beta-maltose  (intracellular)
   Genes: MetaCyc_GJ7G_102_MONOMER or MetaCyc_GJ7G_108_MONOMER or MetaCyc_GJ7G_2727_MONOMER

392. MNXR39720_i, EC 3.2.1.20
   H2O + alpha-maltotriose ⇌ beta-maltose + alpha-D-glucose  (intracellular)

393. MNXR63885_i, EC 2.4.1.1
   phosphate + alpha-D-glucose ⇌ alpha-D-glucose 1-phosphate(2-) + alpha-D-glucose  (intracellular)
   Genes: MetaCyc_GJ7G_2453_MONOMER

394. MNXR22483_i, EC 2.4.1.25
   a long-linear glucan + alpha-D-glucose ⇌ a short glucan  (intracellular)
   Genes: MetaCyc_GJ7G_2429_MONOMER

395. MNXR22480_i, EC 3.2.1.1
   H2O + a long-linear glucan ⇌ a short glucan  (intracellular)
   Genes: MetaCyc_GJ7G_102_MONOMER or MetaCyc_GJ7G_108_MONOMER or MetaCyc_GJ7G_2727_MONOMER

396. MNXR61734_i, EC 3.2.1.1, 3.2.1.98
   H2O + alpha-D-glucose ⇌ alpha-maltohexaose + alpha-D-glucose  (intracellular)
   Genes: MetaCyc_GJ7G_102_MONOMER or MetaCyc_GJ7G_108_MONOMER or MetaCyc_GJ7G_2727_MONOMER

397. MNXR61869_i, EC 3.2.1.1
   H2O + alpha-D-glucose ⇌ alpha-maltopentaose + alpha-D-glucose  (intracellular)
   Genes: MetaCyc_GJ7G_102_MONOMER or MetaCyc_GJ7G_108_MONOMER or MetaCyc_GJ7G_2727_MONOMER

398. MNXR61970_i, EC 2.4.1.18
   alpha-D-glucose ⇌ glycogen  (intracellular)
   Genes: MetaCyc_GJ7G_1109_MONOMER

399. MNXR37145_i, EC 2.4.1.1
   alpha-maltotetraose + alpha-D-glucose 1-phosphate(2-) ⇌ glycogen + phosphate  (intracellular)
   Genes: MetaCyc_GJ7G_2453_MONOMER

400. MNXR61973_i, EC 2.4.1.1
   limit dextrin + alpha-D-glucose 1-phosphate(2-) ⇌ glycogen + phosphate  (intracellular)
   Genes: MetaCyc_GJ7G_2453_MONOMER

401. MNXR61972_i, EC 2.4.1.21
   ADP + alpha-D-glucose ⇌ ADP-D-glucose + alpha-D-glucose  (intracellular)
   Genes: MetaCyc_GJ7G_1608_MONOMER

402. MNXR37629_i, EC 2.4.1.1
   a long-linear glucan + phosphate ⇌ a long-linear glucan + alpha-D-glucose 1-phosphate(2-)  (intracellular)
   Genes: MetaCyc_GJ7G_2453_MONOMER

403. MNXR37839_i, EC 2.4.1.1
   alpha-D-glucose 1-phosphate(2-) ⇌ a debranched limit dextrin + phosphate  (intracellular)
   Genes: MetaCyc_GJ7G_2453_MONOMER

404. MNXR63884_i, EC 3.2.1.33
   H2O + limit dextrin ⇌ alpha-maltotetraose + a debranched limit dextrin  (intracellular)
   Genes: MetaCyc_GJ7G_102_MONOMER

405. MNXR19762_i, EC 3.2.1.33
   beta-D-glucose + a debranched limit dextrin ⇌ a limit dextrin with short branches + H2O  (intracellular)

406. MNXR63669_i, EC 2.4.1.25
   limit dextrin ⇌ a limit dextrin with short branches  (intracellular)
   Genes: MetaCyc_GJ7G_2429_MONOMER

407. MNXR39737_i, EC 2.4.1.1
   alpha-maltotriose + alpha-D-glucose 1-phosphate(2-) ⇌ alpha-maltotetraose + phosphate  (intracellular)
   Genes: MetaCyc_GJ7G_2453_MONOMER

408. MNXR37560_i, EC 2.4.1.1
   a linear malto-oligosaccharide + phosphate ⇌ a linear malto-oligosaccharide + alpha-D-glucose 1-phosphate(2-)  (intracellular)
   Genes: MetaCyc_GJ7G_2453_MONOMER

409. MNXR37313_i
   beta-D-glucose 1-phosphate(2-) ⇌ alpha-D-glucose 1-phosphate(2-)  (intracellular)

410. MNXR62592_i, EC 2.4.1.25
   alpha-maltotriose + glucan ⇌ D-glucopyranose + glucan  (intracellular)
   Genes: MetaCyc_GJ7G_2429_MONOMER

411. MNXR62547_i, EC 3.2.1.22
   A + alpha-D-galactose ⇌ H2O + alpha-D-galactoside  (intracellular)
   Genes: MetaCyc_GJ7G_1476_MONOMER

412. MNXR8754_i, EC 5.1.3.3, 5.1.3.-
   beta-D-galactose ⇌ alpha-D-galactose  (intracellular)
   Genes: MetaCyc_GJ7G_1380_MONOMER

413. MNXR20373_i, EC 2.7.1.6
   H(+) + alpha-D-galactose 1-phosphate(2-) + ADP ⇌ ATP + alpha-D-galactose  (intracellular)
   Genes: MetaCyc_GJ7G_2337_MONOMER or MetaCyc_GJ7G_2251_MONOMER

414. MNXR62042_i, EC 2.4.1.90
   H(+) + N-acetyllactosamine + UDP ⇌ N-acetyl-beta-D-glucosamine + UDP-alpha-D-galactose  (intracellular)
   Genes: MetaCyc_GJ7G_1453_MONOMER

415. MNXR20567_i, EC 2.7.1.59
   H(+) + N-acetyl-D-glucosamine 6-phosphate + ADP ⇌ N-acetyl-beta-D-glucosamine + ATP  (intracellular)

416. MNXR19561_i, EC 2.7.10.1, 2.7.10.2
   H(+) + ADP + a protein-L-tyrosine phosphate ⇌ ATP + a [protein]-L-tyrosine  (intracellular)
   Genes: MetaCyc_GJ7G_301_MONOMER or MetaCyc_GJ7G_320_MONOMER

417. MNXR63873_i, EC 2.7.7.-
   single-stranded DNA ⇌ a short RNA Segment  (intracellular)
   Genes: MetaCyc_GJ7G_1366_MONOMER

418. MNXR63871_i
   ADP + single-stranded DNA + phosphate ⇌ a supercoiled duplex DNA + ATP  (intracellular)
   Genes: MetaCyc_GJ7G_86_MONOMER or MetaCyc_GJ7G_333_MONOMER or MetaCyc_GJ7G_442_MONOMER or MetaCyc_GJ7G_916_MONOMER or MetaCyc_GJ7G_1689_MONOMER or MetaCyc_GJ7G_2377_MONOMER or MetaCyc_GJ7G_2624_MONOMER or MetaCyc_GJ7G_2770_MONOMER

419. MNXR22478_i, EC 3.2.1.1
   starch + H2O ⇌ a large-branched glucan  (intracellular)
   Genes: MetaCyc_GJ7G_102_MONOMER or MetaCyc_GJ7G_108_MONOMER or MetaCyc_GJ7G_2727_MONOMER

420. MNXR24194_i, EC 5.99.1.-
   a DNA segment ⇌ a DNA segment in reverse orientation  (intracellular)
   Genes: MetaCyc_GJ7G_885_MONOMER or MetaCyc_GJ7G_1225_MONOMER

421. MNXR61838_i, EC 5.99.1.3
   ATP + double-stranded DNA ⇌ a negatively supercoiled DNA + ADP + phosphate  (intracellular)
   Genes: MetaCyc_GJ7G_2_MONOMER or MetaCyc_GJ7G_302_MONOMER

422. MNXR20040_i, EC 5.99.1.2
   a negatively supercoiled DNA ⇌ a relaxed DNA  (intracellular)
   Genes: MetaCyc_GJ7G_2157_MONOMER or MetaCyc_GJ7G_2284_MONOMER or MetaCyc_GJ7G_1228_MONOMER

423. MNXR63595_i, EC 2.7.7.63
   AMP + a [lipoyl-carrier protein] N6-lipoyl-L-lysine ⇌ lipoyl-AMP(1-) + lipoylprotein  (intracellular)
   Genes: MetaCyc_GJ7G_1577_MONOMER or MetaCyc_GJ7G_2696_MONOMER

424. MNXR61866_i, EC 2.5.1.26
   fatty acid anion + 1-alkyl-glycerone 3-phosphate ⇌ 1-acylglycerone 3-phosphate + fatty alcohol  (intracellular)
   Genes: MetaCyc_GJ7G_139_MONOMER

425. MNXR48354_i, EC 5.4.99.12
   a tRNA pseudouridine38-40 ⇌ a tRNA uridine38-40  (intracellular)
   Genes: MetaCyc_GJ7G_2314_MONOMER

426. MNXR2316_i, EC 6.3.3.2
   (6R)-5,10-methenyltetrahydrofolate + ADP + phosphate ⇌ (6S)-5-formyltetrahydrofolate(2-) + ATP  (intracellular)
   Genes: MetaCyc_GJ7G_1006_MONOMER

427. MNXR62102_i, EC 2.5.1.17
   ATP + cob(I)yrinate a,c-diamide ⇌ adenosylcob(III)yrinate a,c-diamide + triphosphate(4-)  (intracellular)
   Genes: MetaCyc_GJ7G_211_MONOMER

428. MNXR37391_i, EC 2.7.8.13
   ditrans,octacis-undecaprenyl phosphate + UDP-N-acetylmuramoyl-L-alanyl-γ-D-glutamyl-L-lysyl-D-alanine ⇌ N-acetylmuramoyl-L-alanyl-γ-D-glutamyl-L-lysyl- D-alanyl-diphosphoundecaprenol + UMP(2-)  (intracellular)
   Genes: MetaCyc_GJ7G_2288_MONOMER

429. MNXR62354_i, EC 2.4.1.227
   H(+) + N-acetylmuramoyl-L-alanyl-D-glutamyl-L-lysyl-D-alanine-diphosphoundecaprenyl-N-acetylglucosamine + UDP ⇌ N-acetylmuramoyl-L-alanyl-γ-D-glutamyl-L-lysyl- D-alanyl-diphosphoundecaprenol + UDP-N-acetyl-alpha-D-glucosamine(2-)  (intracellular)
   Genes: MetaCyc_GJ7G_2011_MONOMER

430. MNXR62270_i, EC 2.4.1.227
   H(+) + N-acetylglucosamine--N-acetylmuramyl-(pentapeptide) pyrophosphoryl-decaprenol + UDP ⇌ N-acetylmuramoyl-pentapeptide-diphospho-decaprenol + UDP-N-acetyl-alpha-D-glucosamine(2-)  (intracellular)
   Genes: MetaCyc_GJ7G_2011_MONOMER

431. MNXR62269_i, EC 2.7.8.-
   UDP-N-acetylmuramoyl-L-alanyl-D-glutamyl-6-carboxy-L-lysyl-D-alanyl-D-alanine + trans,octacis-decaprenyl phosphate ⇌ N-acetylmuramoyl-pentapeptide-diphospho-decaprenol + UMP(2-)  (intracellular)

432. MNXR36198_i, EC 2.7.8.13
   UDP-N-acetylmuramoyl-L-alanyl-gamma-D-glutamyl-L-lysyl-D-alanyl-D-alanine(3-) + ditrans,octacis-undecaprenyl phosphate ⇌ undecaprenyldiphosphonato-N-acetylmuramoyl-L-alanyl-D-gamma-glutamyl-L-lysyl-D-alanyl-D-alanine + UMP(2-)  (intracellular)
   Genes: MetaCyc_GJ7G_2288_MONOMER

433. RXN-14025
   UMP(2-) + H2O ⇌ uridine + phosphate  (intracellular)
   Genes: MetaCyc_GJ7G_2296_MONOMER

434. MNXR6175_i, EC 3.2.2.3
   H2O + uridine ⇌ uracil + aldehydo-D-ribose  (intracellular)

435. MNXR5507_i, EC 3.2.2.-
   H2O + cytidine ⇌ aldehydo-D-ribose + cytosine  (intracellular)

436. MNXR20082_i, EC 3.2.2.7
   H2O + adenosine ⇌ adenine + aldehydo-D-ribose  (intracellular)

437. MNXR24255_i
   beta-D-ribose ⇌ aldehydo-D-ribose  (intracellular)

438. MNXR21667_i, EC 2.4.2.1
   5'-chloro-5'-deoxyadenosine + phosphate ⇌ 5-chloro-5-deoxyribose 1-phosphate + adenine  (intracellular)
   Genes: MetaCyc_GJ7G_470_MONOMER

439. MNXR21687_i, EC 2.4.2.1
   5'-deoxy-5'-fluoroadenosine + phosphate ⇌ 5-fluoro-5-deoxy-D-ribose-1-phosphate + adenine  (intracellular)
   Genes: MetaCyc_GJ7G_470_MONOMER

440. MNXR9339_i, EC 3.1.3.73
   H2O + adenosylcobalamin 5'-phosphate ⇌ adenosylcobalamin + phosphate  (intracellular)
   Genes: MetaCyc_GJ7G_1726_MONOMER

441. MNXR63146_i, EC 5.3.1.-
   dTDP-3-N,N-dimethylamino-4-oxo-2,3,6-trideoxy-α-D-glucose ⇌ dTDP-3-N,N-dimethylamino-4-oxo-2,3,6-trideoxy-α-L-glucose  (intracellular)

442. L-Leucyl-tRNA:protein leucyltransferase (MNXR59540_i), EC 2.3.2.6
   Leu-tRNA(Leu) + protein polypeptide chain ⇌ L-leucyl-protein + polynucleotide  (intracellular)
   Genes: MetaCyc_GJ7G_2164_MONOMER

443. MNXR61873_i, EC 3.1.1.29
   H2O + N-substituted aminoacyl-tRNA ⇌ an N-substituted amino acid + polynucleotide  (intracellular)
   Genes: MetaCyc_GJ7G_654_MONOMER

444. ATP:D-hexose 6-phosphotransferase (MNXR11794_i), EC 2.7.1.1
   H(+) + D-hexose 6-phosphate + ADP ⇌ D-hexose + ATP  (intracellular)
   Genes: MetaCyc_GJ7G_2513_MONOMER

445. MNXR62606_i, EC 3.1.1.29
   H2O + Asn-tRNA(Asn) ⇌ 2 H(+) + L-asparagine zwitterion + tRNA(Asn)  (intracellular)
   Genes: MetaCyc_GJ7G_654_MONOMER

446. MNXR11325_i, EC 2.7.8.26
   H(+) + GMP(3-) + adenosylcobalamin 5'-phosphate ⇌ adenosylcobinamide-GDP + alpha-ribazole 5'-phosphate(2-)  (intracellular)
   Genes: MetaCyc_GJ7G_2425_MONOMER

447. MNXR61653_i, EC 3.1.26.11
   H2O + a tRNA precursor ⇌ mature tRNA + a single-stranded oligoribonucleotide  (intracellular)
   Genes: MetaCyc_GJ7G_1988_MONOMER

448. MNXR19655_i, EC 3.1.22.4
   DNA combined with exogenous DNA to form a recombinational junction ⇌ resolution of recombinational junction formation of two intact strands  (intracellular)
   Genes: MetaCyc_GJ7G_1897_MONOMER or MetaCyc_GJ7G_1947_MONOMER

449. Acyl phosphate phosphohydrolase (MNXR6741_i), EC 3.6.1.7
   H(+) + fatty acid anion + phosphate ⇌ acyl monophosphate + H2O  (intracellular)
   Genes: MetaCyc_GJ7G_809_MONOMER

450. MNXR21182_i
   4 H2O + 2 a peptidoglycan dimer (mycobacteria) ⇌ H(+) + a peptidoglycan with D,D cross-links (mycobacteria) + 4 D-alanine zwitterion + ω, mono-trans,octa-cis-decaprenyl diphosphate  (intracellular)

451. MNXR21372_i, EC 2.4.1.-
   H(+) + ω, mono-trans,octa-cis-decaprenyl diphosphate + a peptidoglycan dimer (mycobacteria) ⇌ 2 N-acetylglucosamine--N-acetylmuramyl-(pentapeptide) pyrophosphoryl-decaprenol  (intracellular)

452. MNXR21181_i
   4 H2O + 2 a peptidoglycan dimer (mycobacteria) ⇌ H(+) + a peptidoglycan with L,D cross-links (mycobacteria) + 4 D-alanine zwitterion + ω, mono-trans,octa-cis-decaprenyl diphosphate  (intracellular)

453. UDP-N-acetylmuramoyl-L-alanyl-D-glutamyl-6-carboxy-L-lysyl-D-alanyl-D-alanine carboxypeptidase (MNXR60968_i), EC 3.4.17.8
   D-alanine zwitterion + UDP-N-acetylmuramoyl-L-alanyl-D-glutamyl-meso-2,6-diaminoheptanedioate-D-alanine(4-) ⇌ UDP-N-acetylmuramoyl-L-alanyl-D-glutamyl-6-carboxy-L-lysyl-D-alanyl-D-alanine + H2O  (intracellular)
   Genes: MetaCyc_GJ7G_644_MONOMER

454. MNXR62278_i, EC 3.4.16.4
   H(+) + a peptidoglycan with D,D cross-link (S. aureus) + 4 D-alanine zwitterion + Undecaprenyl diphosphate ⇌ 2 a peptidoglycan dimer (S. aureus) + 3 H2O  (intracellular)
   Genes: MetaCyc_GJ7G_644_MONOMER

455. MNXR62348_i, EC 3.4.16.4
   a peptidoglycan dimer (meso-diaminopimelate containing) + 2 H2O ⇌ a peptidoglycan with D,D cross-links (meso-diaminopimelate containing) + 2 D-alanine zwitterion + Undecaprenyl diphosphate  (intracellular)
   Genes: MetaCyc_GJ7G_644_MONOMER

456. MNXR62358_i, EC 3.4.16.4
   H(+) + a peptidoglycan with D,D cross-link (E. faecium) + 4 D-alanine zwitterion + Undecaprenyl diphosphate ⇌ 2 a peptidoglycan dimer (E. faeciums) + 3 H2O  (intracellular)
   Genes: MetaCyc_GJ7G_644_MONOMER

457. MNXR19851_i, EC 3.4.16.4
   D-alanine zwitterion + a N-acetylglucosamine--N-acetylmuramyl-(tetrapeptide) pyrophosphoryl-undecaprenol ⇌ a lipid II + H2O  (intracellular)
   Genes: MetaCyc_GJ7G_644_MONOMER

458. MNXR35070_i, EC 3.4.17.14
   D-alanine zwitterion + UDP-N-acetylmuramoyl-L-alanyl-γ-D-glutamyl-L-lysyl-D-alanine ⇌ UDP-N-acetylmuramoyl-L-alanyl-gamma-D-glutamyl-L-lysyl-D-alanyl-D-alanine(3-) + H2O  (intracellular)
   Genes: MetaCyc_GJ7G_644_MONOMER

459. MNXR61525_i, EC 2.4.1.129
   undecaprenyldiphosphonato-N-acetyl-(N-acetylglucosaminyl)muramoyl-L-alanyl-gamma-D-glutamyl-L-lysyl-D-alanyl-D-alanine + peptidoglycan ⇌ peptidoglycan + Undecaprenyl diphosphate  (intracellular)

460. MNXR63920_i, EC 2.4.1.129
   H(+) + a peptidoglycan dimer (meso-diaminopimelate containing) + Undecaprenyl diphosphate ⇌ 2 N-acetylmuramoyl-L-alanyl-D-glutamyl-meso-2,6-diaminopimelyl-D-alanyl-D-alanine-diphosphoundecaprenyl-N-acetylglucosamine  (intracellular)
   Genes: MetaCyc_GJ7G_1374_MONOMER

461. MNXR20037_i, EC 5.3.3.14
   a cis-Δ3-decenoyl-[acp] ⇌ a trans-Δ2-decenoyl-[acp]  (intracellular)

462. RXN-14026
   CMP + H2O ⇌ cytidine + phosphate  (intracellular)
   Genes: MetaCyc_GJ7G_2296_MONOMER

463. MNXR20792_i
   (S)-4,5-dihydroxypentane-2,3-dione ⇌ (2S,4S)-2-methyl-2,4-dihydroxydihydrofuran-3-one  (intracellular)

464. MNXR20794_i
   H2O + (2S,4S)-2-methyl-2,4-dihydroxydihydrofuran-3-one ⇌ (2S,4S)-2-methyl-2,3,3,4-tetrahydroxytetrahydrofuran  (intracellular)

465. MNXR24096_i, EC 1.14.13.105
   H(+) + 3-isopropenyl-6-oxoheptanoate ⇌ 7-hydroxy-4-isopropenyl-7-methyloxepan-2-one  (intracellular)

466. MNXR22557_i
   pyruvate + hydroxylamine ⇌ H2O + pyruvate oxime  (intracellular)

467. MNXR62124_i
   (S)-4,5-dihydroxypentane-2,3-dione ⇌ (2R,4S)-2-methyl-2,4-dihydroxydihydrofuran-3-one  (intracellular)

468. MNXR62125_i
   H2O + (2R,4S)-2-methyl-2,4-dihydroxydihydrofuran-3-one ⇌ (2R,4S)-2-methyltetrahydrofuran-2,3,3,4-tetrol  (intracellular)

469. MNXR63184_i
   2-acylglycerol ⇌ a monoacylglycerol  (intracellular)

470. MNXR21031_i
   (5-hydroxyindol-3-yl)acetaldehyde + L-cysteine zwitterion ⇌ 5-hydroxyindole thiazolidine carboxylate + H2O  (intracellular)

471. MNXR49336_i, EC 5.2.1.8
   peptidylproline (ω = 180) ⇌ peptidylproline (ω = 0)  (intracellular)
   Genes: MetaCyc_GJ7G_1958_MONOMER or MetaCyc_GJ7G_2326_MONOMER or MetaCyc_GJ7G_2433_MONOMER or MetaCyc_GJ7G_1700_MONOMER

472. MNXR24228_i, EC 3.5.1.28
   GlcNAc-1,6-anhMurNAc-L-Ala-γ-D-Glu-DAP-D-Ala + H2O ⇌ N-acetyl-β-D-glucosamine(anhydrous)-N-acetylmuramate + L-alanyl-gamma-D-glutamyl-meso-diaminopimelate-D-alanine  (intracellular)
   Genes: MetaCyc_GJ7G_1743_MONOMER

473. MNXR20028_i, EC 4.2.99.18
   a 3'-terminal unsaturated sugar + a 5'-phosphopolynucleotide ⇌ a DNA containing abasic site  (intracellular)
   Genes: MetaCyc_GJ7G_2579_MONOMER

474. MNXR22021_i, EC 3.1.1.1
   H2O + salicyl-6-hydroxy-2-cyclohexene-on-oyl ⇌ H(+) + salicyl alcohol + 6-hydroxy-2-cyclohexen-one-carboxylate  (intracellular)
   Genes: MetaCyc_GJ7G_188_MONOMER or MetaCyc_GJ7G_528_MONOMER

475. MNXR22022_i, EC 3.1.1.1
   H2O + benzyl-6-hydroxy-2-cyclohexene-on-oyl ⇌ H(+) + benzyl alcohol + 6-hydroxy-2-cyclohexen-one-carboxylate  (intracellular)
   Genes: MetaCyc_GJ7G_188_MONOMER or MetaCyc_GJ7G_528_MONOMER

476. MNXR24138_i, EC 4.2.99.18
   a DNA containing a apyrimidinic site ⇌ a damaged DNA pyrimidine  (intracellular)
   Genes: MetaCyc_GJ7G_2579_MONOMER

477. MNXR62209_i, EC 3.1.1.1
   H2O + methyl (-)-jasmonate ⇌ H(+) + methanol + jasmonate  (intracellular)
   Genes: MetaCyc_GJ7G_188_MONOMER or MetaCyc_GJ7G_528_MONOMER

478. MNXR21002_i, EC 3.1.1.1
   H(+) + methanol + indole-3-acetate ⇌ methyl indole-3-acetate + H2O  (intracellular)
   Genes: MetaCyc_GJ7G_188_MONOMER or MetaCyc_GJ7G_528_MONOMER

479. MNXR24752_i, EC 3.1.1.1
   H(+) + methanol + salicylate ⇌ methyl salicylate + H2O  (intracellular)
   Genes: MetaCyc_GJ7G_188_MONOMER or MetaCyc_GJ7G_528_MONOMER

480. BIOMASS_REACTION
   glycine + L-tyrosine zwitterion + L-aspartate(1-) + L-lysinium(1+) + L-threonine zwitterion + L-isoleucine zwitterion + L-leucine zwitterion + L-valine zwitterion + L-argininium(1+) + L-asparagine zwitterion + glutamate(1-) + L-glutamine zwitterion + L-proline + L-histidine zwitterion + L-alanine zwitterion + L-serine + L-cysteine zwitterion + L-methionine zwitterion + L-phenylalanine + L-tryptophan zwitterion + AMP + GMP(3-) + CMP + UMP(2-) + dAMP + dGMP(2-) + dCMP(2-) + dTMP + glycogen + ATP → ADP + phosphate + biomass  (biomass)

481. MNXR63987_i, EC 1.17.4.-
   H2O + dADP + an oxidized NrdH glutaredoxin-like protein ⇌ ADP + a reduced NrdH glutaredoxin-like protein  (intracellular)

482. MNXR63986_i, EC 1.17.4.-
   UDP + a reduced NrdH glutaredoxin-like protein ⇌ H2O + dUDP + an oxidized NrdH glutaredoxin-like protein  (intracellular)

483. MNXR62119_i, EC 1.17.4.-
   CDP + an oxidized NrdH glutaredoxin-like protein ⇌ H2O + dCDP + a reduced NrdH glutaredoxin-like protein  (intracellular)

484. MNXR63988_i, EC 1.17.4.-
   H2O + dGDP + an oxidized NrdH glutaredoxin-like protein ⇌ GDP(2-) + a reduced NrdH glutaredoxin-like protein  (intracellular)